Lactobacillus casei strain 844_LCAS (Tjmoutinho/Lactobacillus), a genome-scale metabolic model of Lacticaseibacillus casei: subsystems with one or two reactions
The model file names no subsystems; reactions are grouped by the subsystem or pathway that their identifiers have in BiGG, VMH, KEGG or MetaCyc, so a group may be only a fragment of its pathway.

Limonene and pinene degradation
- H2O + NAD + trans-2-Methyl-5-isopropylhexa-2,5-dienal <-> NADH + 2 H+ + trans-2-Methyl-5-isopropylhexa-2,5-dienoic acid in the cytosol. trans-2-Methyl-5-isopropylhexa-2,5-dienal dehydrogenase (EC 1.2.1.-), encoded by 1582__SBML_DOTSBML_DOT__peg.1246.
- H2O + NAD + cis-2-Methyl-5-isopropylhexa-2,5-dienal <-> NADH + 2 H+ + cis-2-Methyl-5-isopropylhexa-2,5-dienoic acid in the cytosol. cis-2-Methyl-5-isopropylhexa-2,5-dienal dehydrogenase (EC 1.2.1.-), encoded by 1582__SBML_DOTSBML_DOT__peg.1246.

S-adenosyl-L-methionine cycle I
- S-Ribosylhomocysteine -> Homocysteine + 4-5-dihydroxy-2-3-pentanedione in the cytosol. S-ribosylhomocysteine lyase (EC 4.4.1.21), encoded by 1582__SBML_DOTSBML_DOT__peg.507.

superpathway of purines degradation in plants
- H2O + H+ + Guanosine <-> NH3 + Xanthosine in the cytosol. Guanosine aminohydrolase (EC 3.5.4.15), encoded by 1582__SBML_DOTSBML_DOT__peg.2674.

glycerol-3-phosphate to cytochrome bo oxidase electron transfer
- Glycerol-3-phosphate + Ubiquinone-8 -> Glycerone-phosphate + Ubiquinol-8 in the cytosol. sn-glycerol 3-phosphate:ubiquinone-8 oxidoreductase (EC 1.1.5.3, 1.1.99.5), encoded by 1582__SBML_DOTSBML_DOT__peg.1079 or 1582__SBML_DOTSBML_DOT__peg.2281.
- Glycerol-3-phosphate + 2-Demethylmenaquinone 8 -> Glycerone-phosphate + 2-Demethylmenaquinol 8 in the cytosol. anaerobic glycerol-3-phosphate dehydrogenase (EC 1.1.5.3, 1.1.99.5), encoded by 1582__SBML_DOTSBML_DOT__peg.1079 or 1582__SBML_DOTSBML_DOT__peg.2281.

(aminomethyl)phosphonate degradation
- H2O + PPi -> 2 Phosphate + H+ in the cytosol. diphosphate phosphohydrolase (EC 3.6.1.1), encoded by 1582__SBML_DOTSBML_DOT__peg.766 or 1582__SBML_DOTSBML_DOT__peg.1456.

Phosphonate and phosphinate metabolism
- CTP + Ciliatine <-> PPi + H+ + CMPciliatine in the cytosol. CTP:ethanolamine-phosphate cytidylyltransferase (EC 2.7.7.14), encoded by 1582__SBML_DOTSBML_DOT__peg.189.

Ascorbate and aldarate metabolism
- D-Mucic acid -> H2O + 5-Dehydro-4-deoxy-D-glucarate in the cytosol. galactarate hydro-lyase (5-dehydro-4-deoxy-D-glucarate-forming) (EC 4.2.1.42), encoded by 1582__SBML_DOTSBML_DOT__peg.1514 or 1582__SBML_DOTSBML_DOT__peg.379.
- Phosphate + H+ + GDP-L-galactose <-> GDP + L-Galactose 1-phosphate in the cytosol. rxn07493 (EC 2.7.7.-, 2.7.7.69), encoded by 1582__SBML_DOTSBML_DOT__peg.797.

pyruvate fermentation to opines
- H2O + NAD + beta-Alanopine <-> NADH + Pyruvate + H+ + beta-Alanine in the cytosol. N-(D-1-carboxyethyl)-beta-alanine:NAD+ oxidoreductase (beta-alanine-forming) (EC 1.5.1.26), encoded by 1582__SBML_DOTSBML_DOT__peg.793.

Phenylalanine metabolism
- NAD + CoA + Acetaldehyde <-> NADH + Acetyl-CoA + H+ in the cytosol. acetaldehyde:NAD+ oxidoreductase (CoA-acetylating) (EC 1.2.1.10), encoded by 1582__SBML_DOTSBML_DOT__peg.500.
- 2-Oxoglutarate + L-Phenylalanine <-> L-Glutamate + Phenylpyruvate in the cytosol. L-Phenylalanine:2-oxoglutarate aminotransferase (EC 2.6.1.1, 2.6.1.5, 2.6.1.57), encoded by (1582__SBML_DOTSBML_DOT__peg.1522 or 1582__SBML_DOTSBML_DOT__peg.691) or (1582__SBML_DOTSBML_DOT__peg.1349 or 1582__SBML_DOTSBML_DOT__peg.2672).

Fatty Acid Degradation
- 2 Acetyl-CoA <-> CoA + Acetoacetyl-CoA in the cytosol. Acetyl-CoA:acetyl-CoA C-acetyltransferase (EC 2.3.1.9), encoded by 1582__SBML_DOTSBML_DOT__peg.943 or 1582__SBML_DOTSBML_DOT__peg.943.
- NAD + 1-Alcohol <-> NADH + H+ + RCHO in the cytosol. primary_alcohol:NAD+ oxidoreductase (EC 1.1.1.1, 1.1.1.71), encoded by 1582__SBML_DOTSBML_DOT__peg.1494 or 1582__SBML_DOTSBML_DOT__peg.500.

Steroid biosynthesis
- S-Adenosyl-L-methionine + Cycloartenol <-> S-Adenosyl-homocysteine + H+ + 24-Methylenecycloartanol in the cytosol. rxn07312 (EC 2.1.1.41), encoded by 1582__SBML_DOTSBML_DOT__peg.794.
- S-Adenosyl-L-methionine + Zymosterol <-> S-Adenosyl-homocysteine + H+ + Fecosterol in the cytosol. S-Adenosyl-L-methionine:zymosterol C-methyltransferase (EC 2.1.1.41), encoded by 1582__SBML_DOTSBML_DOT__peg.794.

Sphingolipid metabolism
- H2O + Sphingomyelin <-> H+ + Ceramide + Phosphocholine in the cytosol. Sphingomyelin cholinephosphohydrolase (EC 3.1.4.12), encoded by 1582__SBML_DOTSBML_DOT__peg.821.
- Neu5Ac + Cerebroside <-> H2O + GM4 in the cytosol. Acylneuraminyl hydrolase (EC 3.2.1.18), encoded by 1582__SBML_DOTSBML_DOT__peg.1146.

fructan biosynthesis
- 2 Sucrose <-> D-Glucose + 1F-beta-D-Fructosylsucrose in the cytosol. sucrose:sucrose 1'-beta-D-fructosyltransferase (EC 2.4.1.99), encoded by 1582__SBML_DOTSBML_DOT__peg.725 or 1582__SBML_DOTSBML_DOT__peg.926.

glycerol degradation I
- Glycerol [cytosol] <-> Glycerol [extracellular]. glycerol transport in/out via diffusion reversible, encoded by 1582__SBML_DOTSBML_DOT__peg.1080 or 1582__SBML_DOTSBML_DOT__peg.2280 or 1582__SBML_DOTSBML_DOT__peg.473.

citrate lyase activation
- ATP + Dephospho-CoA <-> Adenine + 2'-(5''-triphosphoribosyl)-3'-dephospho-CoA in the cytosol. ATP:3'-dephospho-CoA 5-triphosphoribosyltransferase (EC 2.4.2.52, 2.7.8.25), encoded by 1582__SBML_DOTSBML_DOT__peg.1315.

Clavulanic acid biosynthesis
- L-Arginine + Glyceraldehyde3-phosphate <-> Phosphate + H+ + L-N2-(2-Carboxyethyl)arginine in the cytosol. rxn03762 (EC 2.5.1.66), encoded by 1582__SBML_DOTSBML_DOT__peg.1136.

Synthesis and degradation of ketone bodies
- H2O + Acetyl-CoA + Acetoacetyl-CoA -> CoA + H+ + HMG-CoA in the cytosol. acetyl-CoA:acetoacetyl-CoA C-acetyltransferase (thioester-hydrolysing, carboxymethyl-forming) (EC 2.3.3.10, 4.1.3.5), encoded by 1582__SBML_DOTSBML_DOT__peg.945.

Arachidonic acid metabolism
- 2 GSH + 15(S)-HPETE <-> H2O + Oxidized glutathione + 15(S)-HETE in the cytosol. Glutathione: 15-HPETE oxidoreductase (EC 1.11.1.9), encoded by 1582__SBML_DOTSBML_DOT__peg.1241.
- 2 GSH + 5(S)-HPETE <-> H2O + Oxidized glutathione + 5-HETE in the cytosol. Glutathione: 5-HPETE oxidoreductase (EC 1.11.1.9), encoded by 1582__SBML_DOTSBML_DOT__peg.1241.

Ether lipid metabolism
- CMP + 2 H+ + Plasmenylethanolamine <-> CDPethanolamine + 1-Alkenyl-2-acylglycerol in the cytosol. rxn07261 (EC 2.7.8.1), encoded by 1582__SBML_DOTSBML_DOT__peg.858.
- CDPethanolamine + 1-Alkyl-2-acylglycerol <-> CMP + 2 H+ + 1-Alkyl-2-acylglycerophosphoethanolamine in the cytosol. CDPethanolamine:1-alkyl-2-acylglycerol ethanolaminephosphotransferase (EC 2.7.8.1), encoded by 1582__SBML_DOTSBML_DOT__peg.858.

Lipoic acid metabolism
- ATP + Lipoate <-> PPi + Lipoyl-AMP in the cytosol. ATP:lipoate adenylyltransferase (EC 2.7.7.63), encoded by 1582__SBML_DOTSBML_DOT__peg.1390.

succinoglycan biosynthesis
- UDP-galactose + Undecaprenylphosphate <-> UMP + alpha-D-Galactosyl-diphosphoundecaprenol in the cytosol. UDP galactose:undecaprenyl-phosphate galactose phosphotransferase (EC 2.7.8.6), encoded by 1582__SBML_DOTSBML_DOT__peg.2176 or 1582__SBML_DOTSBML_DOT__peg.2913.

Selenocompound metabolism
- H+ + Selenophosphate + L-Seryl-tRNA(Sec) <-> Phosphate + L-Selenocysteinyl-tRNA(Sec) in the cytosol. selenophosphate:L-seryl-tRNASec selenium transferase (EC 2.9.1.1), encoded by 1582__SBML_DOTSBML_DOT__peg.1910 or 1582__SBML_DOTSBML_DOT__peg.195.

superoxide radicals degradation
- 2 H+ + 2 O2- -> O2 + H2O2 in the cytosol. Superoxide:superoxide oxidoreductase (EC 1.15.1.1), encoded by 1582__SBML_DOTSBML_DOT__peg.47.

Polycyclic aromatic hydrocarbon degradation
- H2O + NAD + 1-Hydroxy-2-naphthaldehyde <-> NADH + 2 H+ + 1-Hydroxy-2-naphthoate in the cytosol. rxn03921 (EC 1.2.1.-), encoded by 1582__SBML_DOTSBML_DOT__peg.1246.
- H2O + NAD + o-Formylbenzoic acid <-> NADH + 2 H+ + Phthalate in the cytosol. 2-formylbenzoate:NAD+ oxidoreductase (EC 1.2.1.78), encoded by 1582__SBML_DOTSBML_DOT__peg.1246.

Lysine degradation
- 2-Oxo-6-aminocaproate -> H2O + H+ + delta1-Piperideine-2-carboxylate in the cytosol. 6-Amino-2-oxohexanoate cyclation, no gene assigned.
- H2O + NADP + Lysopine <-> NADPH + Pyruvate + L-Lysine + H+ in the cytosol. N2-(D-1-carboxylethyl)-L-lysine:NADP+ oxidoreductase (L-lysine-forming) (EC 1.5.1.16), encoded by 1582__SBML_DOTSBML_DOT__peg.922.

Flavone and flavonol biosynthesis
- S-Adenosyl-L-methionine + Apigenin <-> S-Adenosyl-homocysteine + H+ + Acacetin in the cytosol. S-Adenosyl-L-methionine:5,7,4'-trihydroxyflavone 4'-O-methyltransferase (EC 2.1.1.75), encoded by 1582__SBML_DOTSBML_DOT__peg.2538.

rubber biosynthesis
- Isopentenyldiphosphate + Farnesyldiphosphate -> PPi + H+ + trans,trans,cis-Geranylgeranyl diphosphate in the cytosol. Farnesyl diphosphate:Isopentenyl diphosphate farnesyl cistransferase (EC 2.5.1.-), encoded by 1582__SBML_DOTSBML_DOT__peg.1857.

Nitrogen metabolism
- H2O + NADP + Nitrite <-> NADPH + H+ + Nitrate in the cytosol. nitrite:NADP+ oxidoreductase (EC 1.7.1.2, 1.7.1.3), encoded by 1582__SBML_DOTSBML_DOT__peg.1980.

sophoraflavanone G biosynthesis
- DMAPP + Leachianone G <-> PPi + H+ + Sophoraflavanone G in the cytosol. dimethylallyl-diphosphate:leachianone-G 2''-dimethylallyltransferase (EC 2.5.1.71), encoded by 1582__SBML_DOTSBML_DOT__peg.2872.

glycerol degradation V
- Phosphoenolpyruvate + Glycerone <-> Pyruvate + Glycerone-phosphate in the cytosol. Phosphoenolpyruvate:glycerone phosphotransferase (EC 2.7.1.121), encoded by 1582__SBML_DOTSBML_DOT__peg.304 or 1582__SBML_DOTSBML_DOT__peg.304 or 1582__SBML_DOTSBML_DOT__peg.305 or 1582__SBML_DOTSBML_DOT__peg.306.

heterolactic fermentation
- NAD + 6-Phospho-D-gluconate <-> NADH + CO2 + D-Ribulose5-phosphate in the cytosol. rxn11040 (EC 1.1.1.343, 1.1.1.44), encoded by 1582__SBML_DOTSBML_DOT__peg.1030 or 1582__SBML_DOTSBML_DOT__peg.182.

ATP biosynthesis
- ADP [cytosol] + Phosphate [cytosol] + 4 H+ [extracellular] <-> H2O [cytosol] + ATP [cytosol] + 3 H+ [cytosol]. F(1)-ATPase (EC 3.6.3.14, 7.1.2.2), encoded by 1582__SBML_DOTSBML_DOT__peg.1320 and 1582__SBML_DOTSBML_DOT__peg.1321 and 1582__SBML_DOTSBML_DOT__peg.1322 and 1582__SBML_DOTSBML_DOT__peg.3 and 1582__SBML_DOTSBML_DOT__peg.4.

D-Alanine metabolism
- L-Alanine <-> D-Alanine in the cytosol. alanine racemase (EC 5.1.1.1), encoded by 1582__SBML_DOTSBML_DOT__peg.2364 or 1582__SBML_DOTSBML_DOT__peg.1027.
- ATP + 2 D-Alanine -> ADP + Phosphate + H+ + Ala-Ala in the cytosol. D-AlanineD-Alanine ligase (ADP-forming) (EC 6.3.2.4), no gene assigned.

Lipopolysaccharide biosynthesis
- CTP + KDO -> PPi + H+ + CMP-KDO in the cytosol. CTP:3-deoxy-D-manno-octulosonate cytidylyltransferase (EC 2.7.7.38), encoded by 1582__SBML_DOTSBML_DOT__peg.1856.

superpathway of methylglyoxal degradation
- D-Lactate + Ubiquinone-8 -> Pyruvate + Ubiquinol-8 in the cytosol. D-lactate dehydrogenase (EC 1.1.-.-, 1.1.2.4, 1.1.5.-), encoded by 1582__SBML_DOTSBML_DOT__peg.1722 or 1582__SBML_DOTSBML_DOT__peg.2703 or 1582__SBML_DOTSBML_DOT__peg.692.

dibenzothiophene desulfurization
- H2O + 2'-Hydroxybiphenyl-2-sulfinate <-> Sulfite + 2-Biphenylol in the cytosol. 2'-hydroxybiphenyl-2-sulfinate sulfohydrolase (EC 3.13.1.3), encoded by 1582__SBML_DOTSBML_DOT__peg.1905.

Carotenoid biosynthesis
- Violaxanthin <-> Neoxanthin in the cytosol. violaxanthin-neoxanthin isomerase (epoxide-opening) (EC 5.3.99.9), encoded by 1582__SBML_DOTSBML_DOT__peg.1671 or 1582__SBML_DOTSBML_DOT__peg.2566.
- 9'-cis-Neoxanthin <-> 9-cis-Violaxanthin in the cytosol. violaxanthin-neoxanthin isomerase (epoxide-opening) (EC 5.3.99.9), encoded by 1582__SBML_DOTSBML_DOT__peg.1671 or 1582__SBML_DOTSBML_DOT__peg.2566.

Cyanoamino acid metabolism
- (Z)-Phenylacetaldehyde oxime <-> H2O + Benzyl cyanide in the cytosol. (Z)-phenylacetaldehyde-oxime hydro-lyase (EC 4.99.1.7), encoded by 1582__SBML_DOTSBML_DOT__peg.2364.

ophiobolin F biosynthesis
- Isopentenyldiphosphate + Geranylgeranyl diphosphate -> PPi + H+ + pendp in the cytosol. geranylgeranyl-diphosphate:isopentenyl-diphosphate transtransferase (EC 2.5.1.81), encoded by (1582__SBML_DOTSBML_DOT__peg.1630 or 1582__SBML_DOTSBML_DOT__peg.2004) or 1582__SBML_DOTSBML_DOT__peg.2005.

Metabolism of xenobiotics by cytochrome P450
- NADH + H+ + Chloral hydrate <-> H2O + NAD + Trichloroethanol in the cytosol. Trichloroethanol:NAD+ oxidoreductase (EC 1.1.1.1), encoded by 1582__SBML_DOTSBML_DOT__peg.1494 or 1582__SBML_DOTSBML_DOT__peg.500.

Glycosphingolipid biosynthesis - ganglio series
- CMP-N-acetylneuraminate + GM3 <-> CMP + H+ + GD3 in the cytosol. CMP-N-acetylneuraminate:alpha-N-acetylneuraminyl-2,3-beta-D-galactoside alpha-2,8-N-acetylneuraminyltransferase (EC 2.4.99.8), encoded by 1582__SBML_DOTSBML_DOT__peg.2853.

Benzoate degradation
- H+ + 4-Carboxymuconolactone -> CO2 + 3-oxoadipate-enol-lactone in the cytosol. 4-Carboxymuconolactone carboxy-lyase (EC 4.1.1.44), encoded by 1582__SBML_DOTSBML_DOT__peg.1775 or 1582__SBML_DOTSBML_DOT__peg.1776.
- H2O + NAD + CO2 + Quinol -> NADH + O2 + 2 H+ + 4-Hydroxybenzoate in the cytosol. 4-hydroxybenzoate,NADH:oxygen oxidoreductase (1-hydroxylating, decarboxylating) (EC 1.14.13.64), no gene assigned.

long-chain fatty acid activation
- ATP + CoA + ocdca -> PPi + AMP + H+ + strcoa in the cytosol. acyl-coenzyme A ligase (EC 6.2.1.3), encoded by 1582__SBML_DOTSBML_DOT__peg.2127.
- ATP + CoA + Myristic acid -> PPi + AMP + H+ + Myristoyl-CoA in the cytosol. acyl-coenzyme A ligase (EC 6.2.1.3), encoded by 1582__SBML_DOTSBML_DOT__peg.2127.

vicianin bioactivation
- Mandelonitrile + Vicianose <-> H2O + (R)-Vicianin in the cytosol. rxn02604 (EC 3.2.1.119), encoded by 1582__SBML_DOTSBML_DOT__peg.21.

L-lysine biosynthesis V
- NADPH + H+ + N2-Acetyl-L-aminoadipyl-delta-phosphate -> NADP + Phosphate + N2-Acetyl-L-aminoadipate semialdehyde in the cytosol. rxn04658 (EC 1.2.1.-), encoded by 1582__SBML_DOTSBML_DOT__peg.1246.

superpathway of cytosolic glycolysis (plants), pyruvate dehydrogenase and TCA cycle
- NAD + CoA + 2-Oxoglutarate <-> NADH + CO2 + Succinyl-CoA in the cytosol. 2-Oxoglutarate dehydrogenase complex (EC 1.2.1.M9, 1.2.4.2, 1.8.1.4), encoded by 1582__SBML_DOTSBML_DOT__peg.1692.

Drug metabolism - other enzymes
- PRPP + 5-FU <-> PPi + 5-Fluorouridine monophosphate in the cytosol. 5-fluorouridine monophosphate:diphosphate phospho-alpha-D-ribosyl-transferase (EC 2.4.2.10), encoded by 1582__SBML_DOTSBML_DOT__peg.2321.
- H2O + H+ + 5'-Deoxy-5-fluorocytidine <-> NH3 + Doxifluridine in the cytosol. 5'-deoxy-5-fluorocytidine aminohydrolase (EC 3.5.4.5), encoded by 1582__SBML_DOTSBML_DOT__peg.2856.

C5-Branched dibasic acid metabolism
- CO2 + 2-Oxobutyrate <-> H+ + Methyloxaloacetate in the cytosol. methyloxaloacetate carboxy-lyase (2-oxobutanoate-forming) (EC 4.1.1.3), encoded by 1582__SBML_DOTSBML_DOT__peg.1410.

Tyrosine metabolism
- O2 + 2 p-hydroxyphenylpyruvate <-> 2 CO2 + 2 4-Hydroxyphenylacetate in the cytosol. 4-Hydroxyphenylpyruvate:oxygen oxidoreductase (decarboxylating) (EC 1.2.3.13), encoded by 1582__SBML_DOTSBML_DOT__peg.2574 or 1582__SBML_DOTSBML_DOT__peg.947.
- NAD + 3,4-Dihydroxyphenylethyleneglycol <-> NADH + H+ + 3,4-Dihydroxymandelaldehyde in the cytosol. 3,4-Dihydroxyphenylethyleneglycol:NAD+ oxidoreductase (EC 1.1.1.1), encoded by 1582__SBML_DOTSBML_DOT__peg.1494 or 1582__SBML_DOTSBML_DOT__peg.500.

sedoheptulose bisphosphate bypass
- ATP + Sedoheptulose7-phosphate <-> ADP + H+ + Sedoheptulose 1,7-bisphosphate in the cytosol. ATP:Sedoheptulose 7-phosphate 1-phosphotransferase (EC 2.7.1.11), encoded by 1582__SBML_DOTSBML_DOT__peg.817 or 1582__SBML_DOTSBML_DOT__peg.1767.

Polyketide sugar unit biosynthesis
- dTDP-4-amino-4,6-dideoxy-D-glucose <-> NH3 + dTDP-3-oxo-4,6-dideoxy-D-glucose in the cytosol. dTDP-4-amino-4,6-dideoxy-D-glucose ammonia-lyase(dTDP-3-oxo-4,6-dideoxy-D-glucose-forming) (EC 4.3.1.-), encoded by 1582__SBML_DOTSBML_DOT__peg.563.

pentose phosphate pathway (oxidative branch) I
- NADP + D-glucose-6-phosphate <-> NADPH + H+ + 6-phospho-D-glucono-1-5-lactone in the cytosol. D-glucose-6-phosphate:NADP+ 1-oxidoreductase (EC 1.1.1.363, 1.1.1.49), encoded by 1582__SBML_DOTSBML_DOT__peg.498.

2'-deoxymugineic acid phytosiderophore biosynthesis
- 3 S-Adenosyl-L-methionine <-> 4 H+ + 3 5-Methylthioadenosine + Nicotianamine in the cytosol. S-adenosyl-L-methionine:S-adenosyl-L-methionine 3-amino-3-carboxypropyltransferase (EC 2.5.1.43), encoded by 1582__SBML_DOTSBML_DOT__peg.634.

superpathway of pentose and pentitol degradation
- D-Arabinonate <-> H2O + 2-Dehydro-3-deoxy-D-xylonate in the cytosol. D-Arabinonate hydro-lyase (EC 4.2.1.5), encoded by 1582__SBML_DOTSBML_DOT__peg.301.

superpathway of chorismate metabolism
- 1-4-Dihydroxy-2-naphthoate + Farnesylfarnesylgeraniol -> CO2 + PPi + 2-Demethylmenaquinol 8 in the cytosol. 1,4-dihydroxy-2-naphthoate octaprenyltransferase (EC 2.5.1.74), no gene assigned.
- S-Adenosyl-L-methionine + 2-Demethylmenaquinol 8 -> S-Adenosyl-homocysteine + H+ + Menaquinol 8 in the cytosol. S-adenosylmethione:2-demthylmenaquinole methyltransferase (menaquinone 8) (EC 2.1.1.163), no gene assigned.

poly(ribitol phosphate) wall teichoic acid biosynthesis I (B. subtilis)
- UDP-N-acetyl-D-mannosamine + Undecaprenyl diphospho N-acetyl-glucosamine -> UDP + N-Acetyl-beta-D-mannosaminyl-1,4-N-acetyl-D- glucosaminyldiphosphoundecaprenol in the cytosol. UDP-N-acetyl-D-mannosamine:N-acetyl-beta-D-glucosaminyldiphosphoundecaprenol beta-1,4-N-acetylmannosaminyltransferase (EC 2.4.1.187), no gene assigned.

glycine betaine biosynthesis IV (from glycine)
- S-Adenosyl-homocysteine + H+ + BET -> S-Adenosyl-L-methionine + Dimethylglycine in the cytosol. S-adenosyl-L-methionine:N,N-dimethylglycine N-methyltransferase (EC 2.1.1.-, 2.1.1.157, 2.1.1.161), no gene assigned.
- S-Adenosyl-homocysteine + H+ + Dimethylglycine -> S-Adenosyl-L-methionine + Sarcosine in the cytosol. S-adenosyl-L-methionine:sarcosine N-methyltransferase (EC 2.1.1.-, 2.1.1.156, 2.1.1.157), no gene assigned.

enterobacterial common antigen biosynthesis
- UDP-N-acetylglucosamine + Undecaprenylphosphate -> UMP + Undecaprenyl diphospho N-acetyl-glucosamine in the cytosol. UDP-N-acetyl-D-glucosamine:undecaprenyl-phosphate N-acetyl-D-glucosamine phosphotransferase (EC 2.7.8.33), no gene assigned.